ubiquinol-8 biosynthesis (eukaryotic) in Lachnospiraceae bacterium UBA1683
Subsystem of 1951976.0 (lanl/friendlyNets), a genome-scale metabolic model of Lachnospiraceae bacterium UBA1683. It holds 3 reactions.
The model file names no subsystems; reactions are grouped by the subsystem or pathway that their identifiers have in BiGG, VMH, KEGG or MetaCyc, so a group may be only a fragment of its pathway.

1. RXN-9277 (rxn25474_c0), EC 1.14.13.-
   NADPH + O2 + H+ + 3-Octaprenyl-4-hydroxybenzoate -> 3,4-dihydroxy-5-all-trans-octaprenylbenzoate + H2O + NADP  (cytosol)

2. 3-octaprenyl-4,5-dihydroxybenzoate methyltransferase (rxn22114_c0), EC 2.1.1.114
   S-Adenosyl-L-methionine + 3,4-dihydroxy-5-all-trans-octaprenylbenzoate -> S-Adenosyl-homocysteine + H+ + 3-(3,7,11,15,19,23-octamethyltetracosa-2,6,10,14,18,22-hexaenyl) -4-hydroxy-5-methoxy-benzoic acid  (cytosol)

3. RXN-9283 (rxn25479_c0), EC 4.1.1.-
   3-(3,7,11,15,19,23-octamethyltetracosa-2,6,10,14,18,22-hexaenyl) -4-hydroxy-5-methoxy-benzoic acid + H+ -> CO2 + 2-Octaprenyl-6-methoxyphenol  (cytosol)